Transport, periplasmatic in Escherichia coli MS 119 7 (part 4 of 6)
Subsystem of AGORA2 Escherichia coli MS 119 7, a genome-scale metabolic model of Escherichia coli MS 119 7, version 2.01. It holds 1161 reactions.

578. Glycyl-L-asparagine transport via ABC system, periplasmatic (GLYASNabcpp)
   ATP [cytosol] + Glycyl-L-asparagine [periplasm] + H2O [cytosol] -> ADP [cytosol] + Glycyl-L-asparagine [cytosol] + H+ [cytosol] + phosphate [cytosol]

579. Glycyl-L-aspartate diffusion extracellular to periplasm (GLYASPtex)
   Glycyl-L-aspartate [extracellular space] <-> Glycyl-L-aspartate [periplasm]

580. Glycyl-L-aspartate transport via ABC system, periplasmatic (GLYASPabcpp)
   ATP [cytosol] + Glycyl-L-aspartate [periplasm] + H2O [cytosol] -> ADP [cytosol] + Glycyl-L-aspartate [cytosol] + H+ [cytosol] + phosphate [cytosol]

581. glycine betaine diffusion extracellular to periplasm (GLYBtex)
   glycine betaine [extracellular space] <-> glycine betaine [periplasm]

582. Glycine betaine transport via proton symport, reversible, periplasmatic (GLYBt2rpp)
   glycine betaine [periplasm] + H+ [periplasm] <-> glycine betaine [cytosol] + H+ [cytosol]

583. Glycerol 3-phosphate diffusion extracellular to periplasm (GLYC3Ptex)
   Glycerol 3-phosphate [extracellular space] <-> Glycerol 3-phosphate [periplasm]

584. sn-Glycerol 3-phosphate transport via ABC system, periplasmatic (GLYC3Pabcpp), EC 3.6.3.20
   ATP [cytosol] + Glycerol 3-phosphate [periplasm] + H2O [cytosol] -> ADP [cytosol] + Glycerol 3-phosphate [cytosol] + H+ [cytosol] + phosphate [cytosol]

585. glycerol-3-phosphate transport in via proton symport irreversible, periplasmatic (GLYC3Ptipp)
   Glycerol 3-phosphate [periplasm] + H+ [periplasm] -> Glycerol 3-phosphate [cytosol] + H+ [cytosol]

586. glycolate diffusion extracellular to periplasm (GLYCLTtex)
   glycolate [extracellular space] <-> glycolate [periplasm]

587. glycolate transport via proton symport, reversible, periplasmatic (GLYCLTt2rpp)
   glycolate [periplasm] + H+ [periplasm] <-> glycolate [cytosol] + H+ [cytosol]

588. Gly-Cys diffusion extracellular to periplasm (GLYCYStex)
   Gly-Cys [extracellular space] <-> Gly-Cys [periplasm]

589. Gly-Cys ABC transporter, periplasmatic (GLYCYSabcpp)
   ATP [cytosol] + Gly-Cys [periplasm] + H2O [cytosol] -> ADP [cytosol] + Gly-Cys [cytosol] + H+ [cytosol] + phosphate [cytosol]

590. Glycerol diffusion extracellular to periplasm (GLYCtex)
   Glycerol [extracellular space] <-> Glycerol [periplasm]

591. Glycerol Transport via Channel, periplasmatic (GLYCtpp)
   Glycerol [cytosol] <-> Glycerol [periplasm]

592. Glycyl-L-glutamine diffusion extracellular to periplasm (GLYGLNtex)
   Glycyl-L-glutamine [extracellular space] <-> Glycyl-L-glutamine [periplasm]

593. Glycyl-L-glutamine transport via ABC system, periplasmatic (GLYGLNabcpp)
   ATP [cytosol] + Glycyl-L-glutamine [periplasm] + H2O [cytosol] -> ADP [cytosol] + Glycyl-L-glutamine [cytosol] + H+ [cytosol] + phosphate [cytosol]

594. Glycyl-L-glutamate diffusion extracellular to periplasm (GLYGLUtex)
   Glycyl-L-glutamate [extracellular space] <-> Glycyl-L-glutamate [periplasm]

595. Glycyl-L-glutamate transport via ABC system, periplasmatic (GLYGLUabcpp)
   ATP [cytosol] + Glycyl-L-glutamate [periplasm] + H2O [cytosol] -> ADP [cytosol] + Glycyl-L-glutamate [cytosol] + H+ [cytosol] + phosphate [cytosol]

596. Glycylleucine diffusion extracellular to periplasm (GLYLEUtex)
   Glycylleucine [extracellular space] <-> Glycylleucine [periplasm]

597. Transport of Glycylleucine by the Apical Pept1 Amino Acid Transporters, periplasmatic (GLYLEUPEPT1tcpp)
   Glycylleucine [periplasm] + H+ [periplasm] -> Glycylleucine [cytosol] + H+ [cytosol]

598. Glycyl-L-methionine diffusion extracellular to periplasm (GLYMETtex)
   Glycyl-L-methionine [extracellular space] <-> Glycyl-L-methionine [periplasm]

599. Glycyl-L-methionine transport via ABC system, periplasmatic (GLYMETabcpp)
   ATP [cytosol] + Glycyl-L-methionine [periplasm] + H2O [cytosol] -> ADP [cytosol] + Glycyl-L-methionine [cytosol] + H+ [cytosol] + phosphate [cytosol]

600. Glycylphenylalanine diffusion extracellular to periplasm (GLYPHEtex)
   Glycylphenylalanine [extracellular space] <-> Glycylphenylalanine [periplasm]

601. Glycyl-L-phenylalanine transport via ABC system, periplasmatic (GLYPHEabcpp)
   ATP [cytosol] + Glycylphenylalanine [periplasm] + H2O [cytosol] -> ADP [cytosol] + Glycylphenylalanine [cytosol] + H+ [cytosol] + phosphate [cytosol]

602. Glycylproline diffusion extracellular to periplasm (GLYPROtex)
   Glycylproline [extracellular space] <-> Glycylproline [periplasm]

603. Glycyl-L-proline transport via ABC system, periplasmatic (GLYPROabcpp)
   ATP [cytosol] + Glycylproline [periplasm] + H2O [cytosol] -> ADP [cytosol] + Glycylproline [cytosol] + H+ [cytosol] + phosphate [cytosol]

604. Glycyl-L-tyrosine diffusion extracellular to periplasm (GLYTYRtex)
   Glycyl-L-tyrosine [extracellular space] <-> Glycyl-L-tyrosine [periplasm]

605. Glycyl-L-tyrosine transport via ABC system, periplasmatic (GLYTYRabcpp)
   ATP [cytosol] + Glycyl-L-tyrosine [periplasm] + H2O [cytosol] -> ADP [cytosol] + Glycyl-L-tyrosine [cytosol] + H+ [cytosol] + phosphate [cytosol]

606. Glycine diffusion extracellular to periplasm (GLYtex)
   Glycine [extracellular space] <-> Glycine [periplasm]

607. Glycine Reversible Transport via Proton Symport, periplasmatic (GLYt2rpp)
   Glycine [periplasm] + H+ [periplasm] <-> Glycine [cytosol] + H+ [cytosol]

608. Gemfibrozil 1-O-Beta-Glucuronide diffusion extracellular to periplasm (GMFL_GLCtex)
   Gemfibrozil 1-O-Beta-Glucuronide [extracellular space] <-> Gemfibrozil 1-O-Beta-Glucuronide [periplasm]

609. Glucuronate transport in via proton symport Gemfibrozil 1-O-Beta-Glucuronide, periplasmatic (GMFL_GLCt2pp)
   Gemfibrozil 1-O-Beta-Glucuronide [periplasm] + H+ [periplasm] -> Gemfibrozil 1-O-Beta-Glucuronide [cytosol] + H+ [cytosol]

610. M3 Glucuronide diffusion extracellular to periplasm (GMFL_MIII_GLCtex)
   M3 Glucuronide [extracellular space] <-> M3 Glucuronide [periplasm]

611. Glucuronate transport in via proton symport M3 Glucuronide, periplasmatic (GMFL_MIII_GLCt2pp)
   M3 Glucuronide [periplasm] + H+ [periplasm] -> M3 Glucuronide [cytosol] + H+ [cytosol]

612. beta-glucuronidase reaction product export Gemfibrozil M3 (Benzoic Acid Metabolite), periplasmatic (GMFL_MIIItepp)
   Gemfibrozil M3 (Benzoic Acid Metabolite) [cytosol] -> Gemfibrozil M3 (Benzoic Acid Metabolite) [periplasm]

613. Gemfibrozil M3 (Benzoic Acid Metabolite) diffusion extracellular to periplasm (GMFL_MIIItex)
   Gemfibrozil M3 (Benzoic Acid Metabolite) [extracellular space] <-> Gemfibrozil M3 (Benzoic Acid Metabolite) [periplasm]

614. M2 Glucuronide diffusion extracellular to periplasm (GMFL_MII_GLCtex)
   M2 Glucuronide [extracellular space] <-> M2 Glucuronide [periplasm]

615. Glucuronate transport in via proton symport M2 Glucuronide, periplasmatic (GMFL_MII_GLCt2pp)
   M2 Glucuronide [periplasm] + H+ [periplasm] -> M2 Glucuronide [cytosol] + H+ [cytosol]

616. beta-glucuronidase reaction product export Gemfibrozil M2 (Benzyl Alcohol Metabolite), periplasmatic (GMFL_MIItepp)
   Gemfibrozil M2 (Benzyl Alcohol Metabolite) [cytosol] -> Gemfibrozil M2 (Benzyl Alcohol Metabolite) [periplasm]

617. Gemfibrozil M2 (Benzyl Alcohol Metabolite) diffusion extracellular to periplasm (GMFL_MIItex)
   Gemfibrozil M2 (Benzyl Alcohol Metabolite) [extracellular space] <-> Gemfibrozil M2 (Benzyl Alcohol Metabolite) [periplasm]

618. M1 Glucuronide diffusion extracellular to periplasm (GMFL_MI_GLCtex)
   M1 Glucuronide [extracellular space] <-> M1 Glucuronide [periplasm]

619. Glucuronate transport in via proton symport M1 Glucuronide, periplasmatic (GMFL_MI_GLCt2pp)
   M1 Glucuronide [periplasm] + H+ [periplasm] -> M1 Glucuronide [cytosol] + H+ [cytosol]

620. beta-glucuronidase reaction product export Gemfibrozil M1 (4-Ring Hydroxylated Metabolite), periplasmatic (GMFL_MItepp)
   Gemfibrozil M1 (4-Ring Hydroxylated Metabolite) [cytosol] -> Gemfibrozil M1 (4-Ring Hydroxylated Metabolite) [periplasm]

621. Gemfibrozil M1 (4-Ring Hydroxylated Metabolite) diffusion extracellular to periplasm (GMFL_MItex)
   Gemfibrozil M1 (4-Ring Hydroxylated Metabolite) [extracellular space] <-> Gemfibrozil M1 (4-Ring Hydroxylated Metabolite) [periplasm]

622. beta-glucuronidase reaction product export Gemfibrozil, periplasmatic (GMFLtepp)
   Gemfibrozil [cytosol] -> Gemfibrozil [periplasm]

623. Gemfibrozil diffusion extracellular to periplasm (GMFLtex)
   Gemfibrozil [extracellular space] <-> Gemfibrozil [periplasm]

624. Guanosine diffusion extracellular to periplasm (GSNtex)
   Guanosine [extracellular space] <-> Guanosine [periplasm]

625. Guanosine Transport in via Proton Symport Reversible, periplasmatic (GSNt2rpp)
   Guanosine [periplasm] + H+ [periplasm] <-> Guanosine [cytosol] + H+ [cytosol]

626. glucuronide-thiomethyl-acetaminophen conjugate diffusion extracellular to periplasm (GTACMPtex)
   glucuronide-thiomethyl-acetaminophen conjugate [extracellular space] <-> glucuronide-thiomethyl-acetaminophen conjugate [periplasm]

627. Glucuronate transport in via proton symport glucuronide-thiomethyl-acetaminophen conjugate, periplasmatic (GTACMPt2pp)
   glucuronide-thiomethyl-acetaminophen conjugate [periplasm] + H+ [periplasm] -> glucuronide-thiomethyl-acetaminophen conjugate [cytosol] + H+ [cytosol]

628. Water diffusion extracellular to periplasm (H2Otex)
   H2O [extracellular space] <-> H2O [periplasm]

629. H2O Transport via Diffusion, periplasmatic (H2Otpp)
   H2O [periplasm] <-> H2O [cytosol]

630. hydrogen transport, periplasmatic (H2tdpp)
   Hydrogen [cytosol] <-> Hydrogen [periplasm]

631. Hydrogen diffusion extracellular to periplasm (H2tex)
   Hydrogen [extracellular space] <-> Hydrogen [periplasm]

632. Hexadecanoate (n-C16:0) diffusion extracellular to periplasm (HDCAtex)
   Hexadecanoate (n-C16:0) [extracellular space] <-> Hexadecanoate (n-C16:0) [periplasm]

633. Hexadecanoate transport via proton symport, periplasmatic (HDCAt2pp)
   H+ [periplasm] + Hexadecanoate (n-C16:0) [periplasm] -> H+ [cytosol] + Hexadecanoate (n-C16:0) [cytosol]

634. hexanesulfonate diffusion extracellular to periplasm (HEXStex)
   hexanesulfonate [extracellular space] <-> hexanesulfonate [periplasm]

635. hexanesulfonate transport via ABC system, periplasmatic (HEXSabcpp)
   ATP [cytosol] + H2O [cytosol] + hexanesulfonate [periplasm] -> ADP [cytosol] + H+ [cytosol] + hexanesulfonate [cytosol] + phosphate [cytosol]

636. Mercury (Hg+2) ABC transporter, periplasmatic (HG2abcpp)
   ATP [cytosol] + H2O [cytosol] + Hg2+ [cytosol] -> ADP [cytosol] + H+ [cytosol] + Hg2+ [periplasm] + phosphate [cytosol]

637. Hg2+ diffusion extracellular to periplasm (HG2tex)
   Hg2+ [extracellular space] <-> Hg2+ [periplasm]

638. L-histidine diffusion extracellular to periplasm (HIS_Ltex)
   L-histidine [extracellular space] <-> L-histidine [periplasm]

639. Transport of L-Histidine by Y+ Transporter, periplasmatic (HISCAT1pp)
   L-histidine [cytosol] <-> L-histidine [periplasm]

640. L-histidine transport via ABC system, periplasmatic (HISabcpp), EC 3.6.3.21
   ATP [cytosol] + H2O [cytosol] + L-histidine [periplasm] -> ADP [cytosol] + H+ [cytosol] + L-histidine [cytosol] + phosphate [cytosol]

641. L histidine transport in via proton symport, periplasmatic (HISt2pp)
   H+ [periplasm] + L-histidine [periplasm] -> H+ [cytosol] + L-histidine [cytosol]

642. Hesperetin 3,7-Diglucuronide diffusion extracellular to periplasm (HST_37_DIGLCtex)
   Hesperetin 3,7-Diglucuronide [extracellular space] <-> Hesperetin 3,7-Diglucuronide [periplasm]

643. Glucuronate transport in via proton symport Hesperetin 3 7-Diglucuronide, periplasmatic (HST_37_DIGLCt2pp)
   H+ [periplasm] + Hesperetin 3,7-Diglucuronide [periplasm] -> H+ [cytosol] + Hesperetin 3,7-Diglucuronide [cytosol]

644. Hesperetin 3-O-Glucuronide 7-Sulfate diffusion extracellular to periplasm (HST_3GLC_7Stex)
   Hesperetin 3-O-Glucuronide 7-Sulfate [extracellular space] <-> Hesperetin 3-O-Glucuronide 7-Sulfate [periplasm]

645. Glucuronate transport in via proton symport Hesperetin 3-O-Glucuronide 7-Sulfate, periplasmatic (HST_3GLC_7St2pp)
   H+ [periplasm] + Hesperetin 3-O-Glucuronide 7-Sulfate [periplasm] -> H+ [cytosol] + Hesperetin 3-O-Glucuronide 7-Sulfate [cytosol]

646. Hesperetin 3-O-Glucuronide (Aglycone Of Hesperidin) diffusion extracellular to periplasm (HST_3_GLCtex)
   Hesperetin 3-O-Glucuronide (Aglycone Of Hesperidin) [extracellular space] <-> Hesperetin 3-O-Glucuronide (Aglycone Of Hesperidin) [periplasm]

647. Glucuronate transport in via proton symport Hesperetin 3-O-Glucuronide (Aglycone Of Hesperidin), periplasmatic (HST_3_GLCt2pp)
   H+ [periplasm] + Hesperetin 3-O-Glucuronide (Aglycone Of Hesperidin) [periplasm] -> H+ [cytosol] + Hesperetin 3-O-Glucuronide (Aglycone Of Hesperidin) [cytosol]

648. beta-glucuronidase reaction product export Hesperetin 3-O-Glucuronide (Aglycone Of Hesperidin), periplasmatic (HST_3_GLCtepp)
   Hesperetin 3-O-Glucuronide (Aglycone Of Hesperidin) [cytosol] -> Hesperetin 3-O-Glucuronide (Aglycone Of Hesperidin) [periplasm]

649. beta-glucuronidase reaction product export Hesperetin 3-O-Sulfate, periplasmatic (HST_3_Stepp)
   Hesperetin 3-O-Sulfate [cytosol] -> Hesperetin 3-O-Sulfate [periplasm]

650. Hesperetin 3-O-Sulfate diffusion extracellular to periplasm (HST_3_Stex)
   Hesperetin 3-O-Sulfate [extracellular space] <-> Hesperetin 3-O-Sulfate [periplasm]

651. Hesperetin 7-O-Glucuronide 3-Sulfate diffusion extracellular to periplasm (HST_7GLC_3Stex)
   Hesperetin 7-O-Glucuronide 3-Sulfate [extracellular space] <-> Hesperetin 7-O-Glucuronide 3-Sulfate [periplasm]

652. Glucuronate transport in via proton symport Hesperetin 7-O-Glucuronide 3-Sulfate, periplasmatic (HST_7GLC_3St2pp)
   H+ [periplasm] + Hesperetin 7-O-Glucuronide 3-Sulfate [periplasm] -> H+ [cytosol] + Hesperetin 7-O-Glucuronide 3-Sulfate [cytosol]

653. Hesperetin 7-O-Glucuronide (Aglycone Of Hesperidin) diffusion extracellular to periplasm (HST_7_GLCtex)
   Hesperetin 7-O-Glucuronide (Aglycone Of Hesperidin) [extracellular space] <-> Hesperetin 7-O-Glucuronide (Aglycone Of Hesperidin) [periplasm]

654. Glucuronate transport in via proton symport Hesperetin 7-O-Glucuronide (Aglycone Of Hesperidin), periplasmatic (HST_7_GLCt2pp)
   H+ [periplasm] + Hesperetin 7-O-Glucuronide (Aglycone Of Hesperidin) [periplasm] -> H+ [cytosol] + Hesperetin 7-O-Glucuronide (Aglycone Of Hesperidin) [cytosol]

655. beta-glucuronidase reaction product export Hesperetin 7-O-Glucuronide (Aglycone Of Hesperidin), periplasmatic (HST_7_GLCtepp)
   Hesperetin 7-O-Glucuronide (Aglycone Of Hesperidin) [cytosol] -> Hesperetin 7-O-Glucuronide (Aglycone Of Hesperidin) [periplasm]

656. beta-glucuronidase reaction product export Hesperetin 7-O-Sulfate, periplasmatic (HST_7_Stepp)
   Hesperetin 7-O-Sulfate [cytosol] -> Hesperetin 7-O-Sulfate [periplasm]

657. Hesperetin 7-O-Sulfate diffusion extracellular to periplasm (HST_7_Stex)
   Hesperetin 7-O-Sulfate [extracellular space] <-> Hesperetin 7-O-Sulfate [periplasm]

658. beta-glucuronidase reaction product export Hesperetin, periplasmatic (HSTtepp)
   Hesperetin [cytosol] -> Hesperetin [periplasm]

659. Hesperetin diffusion extracellular to periplasm (HSTtex)
   Hesperetin [extracellular space] <-> Hesperetin [periplasm]

660. Hypoxanthine diffusion extracellular to periplasm (HXANtex)
   Hypoxanthine [extracellular space] <-> Hypoxanthine [periplasm]

661. Hypoxanthine transport irreversible, periplasmatic (HYXNtipp)
   Hypoxanthine [periplasm] -> Hypoxanthine [cytosol]

662. proton diffusion extracellular to periplasm (Htex)
   H+ [extracellular space] <-> H+ [periplasm]

663. ibuprofen acyl glucuronide diffusion extracellular to periplasm (IBUPGLUCtex)
   ibuprofen acyl glucuronide [extracellular space] <-> ibuprofen acyl glucuronide [periplasm]

664. Glucuronate transport in via proton symport ibuprofen acyl glucuronide, periplasmatic (IBUPGLUCt2pp)
   H+ [periplasm] + ibuprofen acyl glucuronide [periplasm] -> H+ [cytosol] + ibuprofen acyl glucuronide [cytosol]

665. beta-glucuronidase reaction product export ibuprofen-S, periplasmatic (IBUP_Stepp)
   ibuprofen-S [cytosol] -> ibuprofen-S [periplasm]

666. ibuprofen-S diffusion extracellular to periplasm (IBUP_Stex)
   ibuprofen-S [extracellular space] <-> ibuprofen-S [periplasm]

667. L-Idonate diffusion extracellular to periplasm (IDON_Ltex)
   L-Idonate [extracellular space] <-> L-Idonate [periplasm]

668. L-idonate transport via proton symport, reversible, periplasmatic (IDONt2rpp), EC 3.6.3
   H+ [periplasm] + L-Idonate [periplasm] <-> H+ [cytosol] + L-Idonate [cytosol]

669. L-isoleucine diffusion extracellular to periplasm (ILE_Ltex)
   L-isoleucine [extracellular space] <-> L-isoleucine [periplasm]

670. L-isoleucine transport via ABC system, periplasmatic (ILEabcpp)
   ATP [cytosol] + H2O [cytosol] + L-isoleucine [periplasm] -> ADP [cytosol] + H+ [cytosol] + L-isoleucine [cytosol] + phosphate [cytosol]

671. L-isoleucine reversible transport via proton symport, periplasmatic (ILEt2rpp)
   H+ [periplasm] + L-isoleucine [periplasm] <-> H+ [cytosol] + L-isoleucine [cytosol]

672. Indomethacin Glucuronide diffusion extracellular to periplasm (IMN_GLCtex)
   Indomethacin Glucuronide [extracellular space] <-> Indomethacin Glucuronide [periplasm]

673. Glucuronate transport in via proton symport Indomethacin Glucuronide, periplasmatic (IMN_GLCt2pp)
   H+ [periplasm] + Indomethacin Glucuronide [periplasm] -> H+ [cytosol] + Indomethacin Glucuronide [cytosol]

674. beta-glucuronidase reaction product export Indomethacin, periplasmatic (IMNtepp)
   Indomethacin [cytosol] -> Indomethacin [periplasm]

675. Indomethacin diffusion extracellular to periplasm (IMNtex)
   Indomethacin [extracellular space] <-> Indomethacin [periplasm]

676. indole-3-acetate diffusion extracellular to periplasm (IND3ACtex)
   indole-3-acetate [extracellular space] <-> indole-3-acetate [periplasm]

677. Indole-3-acetate transport in via proton symport reversible, periplasmatic (IND3ACt2rpp)
   H+ [periplasm] + indole-3-acetate [periplasm] <-> H+ [cytosol] + indole-3-acetate [cytosol]

678. Indole diffusion extracellular to periplasm (INDOLEtex)
   Indole [extracellular space] <-> Indole [periplasm]

679. Indole transport via proton symport, reversible, periplasmatic (INDOLEt2rpp)
   H+ [periplasm] + Indole [periplasm] <-> H+ [cytosol] + Indole [cytosol]

680. Inosine diffusion extracellular to periplasm (INStex)
   Inosine [extracellular space] <-> Inosine [periplasm]

681. Inosine Transport in via Proton Symport, Reversible, periplasmatic (INSt2pp)
   H+ [periplasm] + Inosine [periplasm] <-> H+ [cytosol] + Inosine [cytosol]

682. Indanyl Glucuronide M1 diffusion extracellular to periplasm (INV_M1tex)
   Indanyl Glucuronide M1 [extracellular space] <-> Indanyl Glucuronide M1 [periplasm]

683. Glucuronate transport in via proton symport Indanyl Glucuronide M1, periplasmatic (INV_M1t2pp)
   H+ [periplasm] + Indanyl Glucuronide M1 [periplasm] -> H+ [cytosol] + Indanyl Glucuronide M1 [cytosol]

684. beta-glucuronidase reaction product export Indinavir, periplasmatic (INVtepp)
   Indinavir [cytosol] -> Indinavir [periplasm]

685. Indinavir diffusion extracellular to periplasm (INVtex)
   Indinavir [extracellular space] <-> Indinavir [periplasm]

686. Isethionic acid diffusion extracellular to periplasm (ISETACtex)
   Isethionic acid [extracellular space] <-> Isethionic acid [periplasm]

687. isethionate transport via ABC system, periplasmatic (ISETACabcpp)
   ATP [cytosol] + H2O [cytosol] + Isethionic acid [periplasm] -> ADP [cytosol] + H+ [cytosol] + Isethionic acid [cytosol] + phosphate [cytosol]

688. Isoniazid diffusion extracellular to periplasm (ISNZDtex)
   Isoniazid [extracellular space] <-> Isoniazid [periplasm]

689. Isoniazid permease, periplasmatic (ISNZDppp)
   Isoniazid [periplasm] <-> Isoniazid [cytosol]

690. Isosorbide 5-Mononitrate 2-Beta-D-Glucuronide diffusion extracellular to periplasm (ISOSORBIDE_5MN_GLCtex)
   Isosorbide 5-Mononitrate 2-Beta-D-Glucuronide [extracellular space] <-> Isosorbide 5-Mononitrate 2-Beta-D-Glucuronide [periplasm]

691. Glucuronate transport in via proton symport Isosorbide 5-Mononitrate 2-Beta-D-Glucuronide, periplasmatic (ISOSORBIDE_5MN_GLCt2pp)
   H+ [periplasm] + Isosorbide 5-Mononitrate 2-Beta-D-Glucuronide [periplasm] -> H+ [cytosol] + Isosorbide 5-Mononitrate 2-Beta-D-Glucuronide [cytosol]

692. beta-glucuronidase reaction product export Isosorbide 5-Mononitrate, periplasmatic (ISOSORBIDE_5MNtepp)
   Isosorbide 5-Mononitrate [cytosol] -> Isosorbide 5-Mononitrate [periplasm]

693. Isosorbide 5-Mononitrate  diffusion extracellular to periplasm (ISOSORBIDE_5MNtex)
   Isosorbide 5-Mononitrate [extracellular space] <-> Isosorbide 5-Mononitrate [periplasm]

694. Ketoprofen Glucuronide diffusion extracellular to periplasm (KPROFEN_GLCtex)
   Ketoprofen Glucuronide [extracellular space] <-> Ketoprofen Glucuronide [periplasm]

695. Glucuronate transport in via proton symport Ketoprofen Glucuronide, periplasmatic (KPROFEN_GLCt2pp)
   H+ [periplasm] + Ketoprofen Glucuronide [periplasm] -> H+ [cytosol] + Ketoprofen Glucuronide [cytosol]

696. beta-glucuronidase reaction product export Ketoprofen (2-(3-Benzoylphenyl)Propionic Acid), periplasmatic (KPROFENtepp)
   Ketoprofen (2-(3-Benzoylphenyl)Propionic Acid) [cytosol] -> Ketoprofen (2-(3-Benzoylphenyl)Propionic Acid) [periplasm]

697. Ketoprofen (2-(3-Benzoylphenyl)Propionic Acid) diffusion extracellular to periplasm (KPROFENtex)
   Ketoprofen (2-(3-Benzoylphenyl)Propionic Acid) [extracellular space] <-> Ketoprofen (2-(3-Benzoylphenyl)Propionic Acid) [periplasm]

698. potassium diffusion extracellular to periplasm (Ktex)
   potassium [extracellular space] <-> potassium [periplasm]

699. potassium transport via uniport reversible (facilitated diffusion), periplasmatic (Kt1rpp)
   potassium [periplasm] <-> potassium [cytosol]

700. potassium proton antiporter irreversible, periplasmatic (Kt3pp)
   H+ [periplasm] + potassium [cytosol] -> H+ [cytosol] + potassium [periplasm]

701. Lactulose diffusion extracellular to periplasm (LACTLtex)
   Lactulose [extracellular space] <-> Lactulose [periplasm]

702. Lactulose transport via proton symport, periplasmatic (LACTLtpp)
   H+ [periplasm] + Lactulose [periplasm] <-> H+ [cytosol] + Lactulose [cytosol]

703. D-lactate diffusion extracellular to periplasm (LAC_Dtex)
   D-lactate [extracellular space] <-> D-lactate [periplasm]

704. D-Lactate Transport via Proton Symport, periplasmatic (D_LACt2pp)
   H+ [periplasm] + D-lactate [periplasm] <-> H+ [cytosol] + D-lactate [cytosol]

705. L-lactate diffusion extracellular to periplasm (LAC_Ltex)
   L-lactate [extracellular space] <-> L-lactate [periplasm]

706. L-Lactate Reversible Transport via Proton Symport, periplasmatic (L_LACt2rpp)
   H+ [periplasm] + L-lactate [periplasm] <-> H+ [cytosol] + L-lactate [cytosol]

707. Lactose diffusion extracellular to periplasm (LCTStex)
   Lactose [extracellular space] <-> Lactose [periplasm]

708. lactose transport via ABC system (import), periplasmatic (LCTSabcpp)
   ATP [cytosol] + H2O [cytosol] + Lactose [periplasm] -> ADP [cytosol] + H+ [cytosol] + Lactose [cytosol] + phosphate [cytosol]

709. Lactose transport via proton symport, periplasmatic (LCTStpp)
   H+ [periplasm] + Lactose [periplasm] <-> H+ [cytosol] + Lactose [cytosol]

710. L-cysteate(1-) diffusion extracellular to periplasm (LCYSTtex)
   L-cysteate(1-) [extracellular space] <-> L-cysteate(1-) [periplasm]

711. L-cysteate transport via ABC system, periplasmatic (LCYSTabcpp)
   L-cysteate(1-) [periplasm] + ATP [cytosol] + H2O [cytosol] -> L-cysteate(1-) [cytosol] + ADP [cytosol] + H+ [cytosol] + phosphate [cytosol]

712. L-leucine diffusion extracellular to periplasm (LEU_Ltex)
   L-leucine [extracellular space] <-> L-leucine [periplasm]

713. L-leucine transport via ABC system, periplasmatic (LEUabcpp)
   ATP [cytosol] + H2O [cytosol] + L-leucine [periplasm] -> ADP [cytosol] + H+ [cytosol] + L-leucine [cytosol] + phosphate [cytosol]

714. L-leucine reversible transport via proton symport, periplasmatic (LEUt2rpp)
   H+ [periplasm] + L-leucine [periplasm] <-> H+ [cytosol] + L-leucine [cytosol]

715. beta-glucuronidase reaction product export Losartan-E3174/ losartan-M6, periplasmatic (LST4EXPtepp)
   Losartan-E3174/ losartan-M6 [cytosol] -> Losartan-E3174/ losartan-M6 [periplasm]

716. Losartan-E3174/ losartan-M6 diffusion extracellular to periplasm (LST4EXPtex)
   Losartan-E3174/ losartan-M6 [extracellular space] <-> Losartan-E3174/ losartan-M6 [periplasm]

717. Losartan-N1-glucuronide diffusion extracellular to periplasm (LSTN1GLUCtex)
   Losartan-N1-glucuronide [extracellular space] <-> Losartan-N1-glucuronide [periplasm]

718. Glucuronate transport in via proton symport Losartan-N1-glucuronide, periplasmatic (LSTN1GLUCt2pp)
   H+ [periplasm] + Losartan-N1-glucuronide [periplasm] -> H+ [cytosol] + Losartan-N1-glucuronide [cytosol]

719. Losartan-M4 (glucuronide derivative) diffusion extracellular to periplasm (LSTNM4tex)
   Losartan-M4 (glucuronide derivative) [extracellular space] <-> Losartan-M4 (glucuronide derivative) [periplasm]

720. Glucuronate transport in via proton symport Losartan-M4 (glucuronide derivative), periplasmatic (LSTNM4t2pp)
   H+ [periplasm] + Losartan-M4 (glucuronide derivative) [periplasm] -> H+ [cytosol] + Losartan-M4 (glucuronide derivative) [cytosol]

721. Losartan-N2-glucuronide / Losartan-M7 diffusion extracellular to periplasm (LSTNM7tex)
   Losartan-N2-glucuronide / Losartan-M7 [extracellular space] <-> Losartan-N2-glucuronide / Losartan-M7 [periplasm]

722. Glucuronate transport in via proton symport Losartan-N2-glucuronide / Losartan-M7, periplasmatic (LSTNM7t2pp)
   H+ [periplasm] + Losartan-N2-glucuronide / Losartan-M7 [periplasm] -> H+ [cytosol] + Losartan-N2-glucuronide / Losartan-M7 [cytosol]

723. beta-glucuronidase reaction product export Losartan, periplasmatic (LSTNtepp)
   Losartan [cytosol] -> Losartan [periplasm]

724. Losartan diffusion extracellular to periplasm (LSTNtex)
   Losartan [extracellular space] <-> Losartan [periplasm]

725. Glycodeoxycholic Acid diffusion extracellular to periplasm (M01989tex)
   Glycodeoxycholic Acid [extracellular space] <-> Glycodeoxycholic Acid [periplasm]

726. Maltohexaose diffusion extracellular to periplasm (MALTHXtex)
   Maltohexaose [extracellular space] <-> Maltohexaose [periplasm]

727. maltohexaose transport via ABC system, periplasmatic (MALTHXabcpp)
   ATP [cytosol] + H2O [cytosol] + Maltohexaose [periplasm] -> ADP [cytosol] + H+ [cytosol] + Maltohexaose [cytosol] + phosphate [cytosol]

728. maltotriose diffusion extracellular to periplasm (MALTTRtex)
   maltotriose [extracellular space] <-> maltotriose [periplasm]

729. Maltotriose transport via ABC system, periplasmatic (MALTTRabcpp), EC 3.6.3
   ATP [cytosol] + H2O [cytosol] + maltotriose [periplasm] -> ADP [cytosol] + H+ [cytosol] + maltotriose [cytosol] + phosphate [cytosol]

730. Maltose diffusion extracellular to periplasm (MALTtex)
   Maltose [extracellular space] <-> Maltose [periplasm]

731. maltose transport via ABC system, periplasmatic (MALTabcpp), EC 3.6.3.19
   ATP [cytosol] + H2O [cytosol] + Maltose [periplasm] -> ADP [cytosol] + H+ [cytosol] + Maltose [cytosol] + phosphate [cytosol]

732. maltose transport via PEP:Pyr PTS, periplasmatic (MALTptspp)
   Maltose [periplasm] + Phosphoenolpyruvate [cytosol] -> Maltose 6-phosphate [cytosol] + Pyruvate [cytosol]

733. (S)-malate(2-) diffusion extracellular to periplasm (MAL_Ltex)
   L-malate [extracellular space] <-> L-malate [periplasm]

734. Malate transport via proton symport (2 H), periplasmatic (MALt2_2pp)
   2 H+ [periplasm] + L-malate [periplasm] -> 2 H+ [cytosol] + L-malate [cytosol]

735. L-malate reversible transport via proton symport, periplasmatic (MALt2rpp)
   H+ [periplasm] + L-malate [periplasm] <-> H+ [cytosol] + L-malate [cytosol]

736. D-Mannose 6-phosphate diffusion extracellular to periplasm (MAN6Ptex)
   D-Mannose 6-phosphate [extracellular space] <-> D-Mannose 6-phosphate [periplasm]

737. Mannose-6-phosphate transport via phosphate antiport, periplasmatic (MAN6Pt6_2pp)
   D-Mannose 6-phosphate [periplasm] + 2 phosphate [cytosol] -> D-Mannose 6-phosphate [cytosol] + 2 phosphate [periplasm]

738. mannotriose (beta-1,4) diffusion extracellular to periplasm (MANTRtex)
   mannotriose (beta-1,4) [extracellular space] <-> mannotriose (beta-1,4) [periplasm]

739. mannotriose transport via ABC transporter, periplasmatic (MANTRabcpp)
   ATP [cytosol] + H2O [cytosol] + mannotriose (beta-1,4) [periplasm] -> ADP [cytosol] + H+ [cytosol] + mannotriose (beta-1,4) [cytosol] + phosphate [cytosol]

740. D-Mannose diffusion extracellular to periplasm (MANtex)
   D-Mannose [extracellular space] <-> D-Mannose [periplasm]

741. mannose transport via ABC transporter, periplasmatic (MANabcpp)
   ATP [cytosol] + H2O [cytosol] + D-Mannose [periplasm] -> ADP [cytosol] + H+ [cytosol] + D-Mannose [cytosol] + phosphate [cytosol]

742. D-mannose transport via PEP:Pyr PTS, periplasmatic (MANptspp)
   D-Mannose [periplasm] + Phosphoenolpyruvate [cytosol] -> D-Mannose 6-phosphate [cytosol] + Pyruvate [cytosol]

743. Midazolam-Glucuronide diffusion extracellular to periplasm (MDZGLCtex)
   Midazolam-Glucuronide [extracellular space] <-> Midazolam-Glucuronide [periplasm]

744. Glucuronate transport in via proton symport Midazolam-glucuronide, periplasmatic (MDZGLCt2pp)
   H+ [periplasm] + Midazolam-Glucuronide [periplasm] -> H+ [cytosol] + Midazolam-Glucuronide [cytosol]

745. Midazolam Glucuronide diffusion extracellular to periplasm (MDZ_GLCtex)
   Midazolam Glucuronide [extracellular space] <-> Midazolam Glucuronide [periplasm]

746. Glucuronate transport in via proton symport Midazolam Glucuronide, periplasmatic (MDZ_GLCt2pp)
   H+ [periplasm] + Midazolam Glucuronide [periplasm] -> H+ [cytosol] + Midazolam Glucuronide [cytosol]

747. beta-glucuronidase reaction product export Midazolam, periplasmatic (MDZtepp)
   Midazolam [cytosol] -> Midazolam [periplasm]

748. Midazolam diffusion extracellular to periplasm (MDZtex)
   Midazolam [extracellular space] <-> Midazolam [periplasm]

749. Melibiose diffusion extracellular to periplasm (MELIBtex)
   Melibiose [extracellular space] <-> Melibiose [periplasm]

750. Melibiose transport in via symport, reversible, periplasmatic (MELIBt2rpp)
   H+ [periplasm] + Melibiose [periplasm] <-> H+ [cytosol] + Melibiose [cytosol]

751. methanol diffusion extracellular to periplasm (MEOHtex)
   methanol [extracellular space] <-> methanol [periplasm]

752. Methanol Diffusion, periplasmatic (MEOHt2pp)
   methanol [periplasm] <-> methanol [cytosol]

753. L-methionyl-L-alanine diffusion extracellular to periplasm (METALAtex)
   L-methionyl-L-alanine [extracellular space] <-> L-methionyl-L-alanine [periplasm]

754. L-methionyl-L-alanine transport via ABC system, periplasmatic (METALAabcpp)
   ATP [cytosol] + H2O [cytosol] + L-methionyl-L-alanine [periplasm] -> ADP [cytosol] + H+ [cytosol] + L-methionyl-L-alanine [cytosol] + phosphate [cytosol]

755. L-methionine-R-sulfoxide diffusion extracellular to periplasm (METSOX_R_Ltex)
   L-methionine-R-sulfoxide [extracellular space] <-> L-methionine-R-sulfoxide [periplasm]

756. L-methionine R-oxide transport via ABC system, periplasmatic (METSOX2abcpp)
   ATP [cytosol] + H2O [cytosol] + L-methionine-R-sulfoxide [periplasm] -> ADP [cytosol] + H+ [cytosol] + L-methionine-R-sulfoxide [cytosol] + phosphate [cytosol]

757. L-Methionine Sulfoxide diffusion extracellular to periplasm (METSOX_S_Ltex)
   L-Methionine Sulfoxide [extracellular space] <-> L-Methionine Sulfoxide [periplasm]

758. L-methionine S-oxide transport via ABC system, periplasmatic (METSOX1abcpp)
   ATP [cytosol] + H2O [cytosol] + L-Methionine Sulfoxide [periplasm] -> ADP [cytosol] + H+ [cytosol] + L-Methionine Sulfoxide [cytosol] + phosphate [cytosol]

759. D-Methionine diffusion extracellular to periplasm (MET_Dtex)
   D-Methionine [extracellular space] <-> D-Methionine [periplasm]

760. D-methionine transport via ABC system, periplasmatic (METDabcpp)
   ATP [cytosol] + H2O [cytosol] + D-Methionine [periplasm] -> ADP [cytosol] + H+ [cytosol] + D-Methionine [cytosol] + phosphate [cytosol]

761. L-methionine diffusion extracellular to periplasm (MET_Ltex)
   L-methionine [extracellular space] <-> L-methionine [periplasm]

762. magnesium diffusion extracellular to periplasm (MG2tex)
   magnesium [extracellular space] <-> magnesium [periplasm]

763. magnesium transport via ABC system, periplasmatic (MG2abcpp)
   ATP [cytosol] + H2O [cytosol] + magnesium [periplasm] -> ADP [cytosol] + H+ [cytosol] + magnesium [cytosol] + phosphate [cytosol]

764. magnesium transport in/out via permease (no H+), periplasmatic (MGt5pp)
   magnesium [cytosol] <-> magnesium [periplasm]

765. Misonidazole Glucuronide diffusion extracellular to periplasm (MISO_GLCtex)
   Misonidazole Glucuronide [extracellular space] <-> Misonidazole Glucuronide [periplasm]

766. Glucuronate transport in via proton symport Misonidazole Glucuronide, periplasmatic (MISO_GLCt2pp)
   H+ [periplasm] + Misonidazole Glucuronide [periplasm] -> H+ [cytosol] + Misonidazole Glucuronide [cytosol]

767. beta-glucuronidase reaction product export Misonidazole, periplasmatic (MISOtepp)
   Misonidazole [cytosol] -> Misonidazole [periplasm]

768. Misonidazole diffusion extracellular to periplasm (MISOtex)
   Misonidazole [extracellular space] <-> Misonidazole [periplasm]

769. Menaquinone Secretion/ Uptake (Menaquinone 8), periplasmatic (MK8tpp)
   Menaquinone 8 [cytosol] <-> Menaquinone 8 [periplasm]

770. Menaquinone 8 diffusion extracellular to periplasm (MQN8tex)
   Menaquinone 8 [extracellular space] <-> Menaquinone 8 [periplasm]

771. Mn2+ diffusion extracellular to periplasm (MN2tex)
   Mn2+ [extracellular space] <-> Mn2+ [periplasm]

772. manganese transport via ABC system, periplasmatic (MNabcpp)
   ATP [cytosol] + H2O [cytosol] + Mn2+ [periplasm] -> ADP [cytosol] + H+ [cytosol] + Mn2+ [cytosol] + phosphate [cytosol]

773. manganese transport in via proton symport, periplasmatic (MNt2pp)
   H+ [periplasm] + Mn2+ [periplasm] -> H+ [cytosol] + Mn2+ [cytosol]

774. D-Mannitol diffusion extracellular to periplasm (MNLtex)
   D-Mannitol [extracellular space] <-> D-Mannitol [periplasm]